One subsystem of MAGs_co_12129 (ParkinsonLab/ChickenGIT_modeling), a genome-scale metabolic model of an organism or community that the file does not name: 22 reactions and 1 gene.

reaction | equation | compartment | EC | gene rule | PMID
ATP:cytidine 5'-phosphotransferase | ATP + Cytidine -> ADP + H+ + CMP | cytosol | 2.7.1.48 | MAGs_co_12129_fna4_93039_93608 | -
UTP:cytidine 5'-phosphotransferase | UTP + Cytidine -> H+ + UDP + CMP | cytosol | 2.7.1.48 | MAGs_co_12129_fna4_93039_93608 | -
GTP:cytidine 5'-phosphotransferase | GTP + Cytidine -> H+ + GDP + CMP | cytosol | 2.7.1.48 | MAGs_co_12129_fna4_93039_93608 | -
ITP:cytidine 5'-phosphotransferase | Cytidine + ITP -> H+ + CMP + IDP | cytosol | 2.7.1.48 | MAGs_co_12129_fna4_93039_93608 | -
dATP:cytidine 5'-phosphotransferase | Cytidine + dATP -> H+ + CMP + dADP | cytosol | 2.7.1.48 | MAGs_co_12129_fna4_93039_93608 | -
Cytidine aminohydrolase | H2O + H+ + Cytidine -> NH3 + Uridine | cytosol | 3.5.4.5, 3.5.4.14 | - | -
ATP:uridine 5'-phosphotransferase | ATP + Uridine -> ADP + H+ + UMP | cytosol | 2.7.1.48 | MAGs_co_12129_fna4_93039_93608 | -
UTP:uridine 5'-phosphotransferase | UTP + Uridine -> H+ + UMP + UDP | cytosol | 2.7.1.48 | MAGs_co_12129_fna4_93039_93608 | -
GTP:uridine 5'-phosphotransferase | GTP + Uridine -> H+ + UMP + GDP | cytosol | 2.7.1.48 | MAGs_co_12129_fna4_93039_93608 | -
ITP:uridine 5'-phosphotransferase | ITP + Uridine -> H+ + UMP + IDP | cytosol | 2.7.1.48 | MAGs_co_12129_fna4_93039_93608 | -
dATP:uridine 5'-phosphotransferase | Uridine + dATP -> H+ + UMP + dADP | cytosol | 2.7.1.48 | MAGs_co_12129_fna4_93039_93608 | -
dGTP:uridine 5'-phosphotransferase | Uridine + dGTP -> H+ + UMP + dGDP | cytosol | 2.7.1.48 | MAGs_co_12129_fna4_93039_93608 | -
dTTP:uridine 5'-phosphotransferase | Uridine + TTP -> H+ + UMP + dTDP | cytosol | 2.7.1.48 | MAGs_co_12129_fna4_93039_93608 | -
dCTP:uridine 5'-phosphotransferase | Uridine + dCTP -> H+ + UMP + dCDP | cytosol | 2.7.1.48 | MAGs_co_12129_fna4_93039_93608 | -
dUTP:uridine 5'-phosphotransferase | Uridine + dUTP -> H+ + UMP + dUDP | cytosol | 2.7.1.48 | MAGs_co_12129_fna4_93039_93608 | -
dGTP:cytidine 5'-phosphotransferase | Cytidine + dGTP -> H+ + CMP + dGDP | cytosol | 2.7.1.48 | MAGs_co_12129_fna4_93039_93608 | -
dTTP:cytidine 5'-phosphotransferase | Cytidine + TTP -> H+ + CMP + dTDP | cytosol | 2.7.1.48 | MAGs_co_12129_fna4_93039_93608 | -
dCTP:cytidine 5'-phosphotransferase | Cytidine + dCTP -> H+ + CMP + dCDP | cytosol | 2.7.1.48 | MAGs_co_12129_fna4_93039_93608 | -
dUTP:cytidine 5'-phosphotransferase | Cytidine + dUTP -> H+ + CMP + dUDP | cytosol | 2.7.1.48 | MAGs_co_12129_fna4_93039_93608 | -
Deoxycytidine aminohydrolase | H2O + H+ + Deoxycytidine -> NH3 + Deoxyuridine | cytosol | 3.5.4.5, 3.5.4.14 | - | -
5'-deoxy-5-fluorocytidine aminohydrolase | H2O + H+ + 5'-Deoxy-5-fluorocytidine -> NH3 + Doxifluridine | cytosol | 3.5.4.5, 3.5.4.14 | - | -
ATP:5-fluorouridine 5'-phosphotransferase | ATP + 5-Fluorouridine -> ADP + 5-Fluorouridine monophosphate | cytosol | 2.7.1.48 | MAGs_co_12129_fna4_93039_93608 | -

Subsystem: pyrimidine ribonucleosides salvage I